One subsystem of EMBL GEMs Acinetobacter baumannii AB030, a genome-scale metabolic model of Acinetobacter baumannii AB030: 10 reactions and 10 genes.
The model file names no subsystems; reactions are grouped by the subsystem or pathway that their identifiers have in BiGG, VMH, KEGG or MetaCyc, so a group may be only a fragment of its pathway.

- D-Glucose 6-phosphate + NADP+ <-> 6-phospho-D-glucono-1,5-lactone + H+ + NADPH in the cytosol. Glucose 6-phosphate dehydrogenase (EC 1.1.1.49), no gene assigned.
- 6-phospho-D-glucono-1,5-lactone + H2O -> 6-Phospho-D-gluconate + H+ in the cytosol. 6-phosphogluconolactonase (EC 3.1.1.31), encoded by WP_024437116.1.
- 6-Phospho-D-gluconate -> 2-Dehydro-3-deoxy-D-gluconate 6-phosphate + H2O in the cytosol. 6-phosphogluconate dehydratase (EC 4.2.1.12), encoded by WP_000365485.1.
- 2-Dehydro-3-deoxy-D-gluconate 6-phosphate -> Glyceraldehyde 3-phosphate + Pyruvate in the cytosol. 2-dehydro-3-deoxy-phosphogluconate aldolase (EC 4.1.2.55), encoded by eda.
- Glyceraldehyde 3-phosphate + Sedoheptulose 7-phosphate <-> D-Erythrose 4-phosphate + D-Fructose 6-phosphate in the cytosol. Transaldolase (EC 2.2.1.2), encoded by WP_000149857.1.
- D-Erythrose 4-phosphate + D-Xylulose 5-phosphate <-> D-Fructose 6-phosphate + Glyceraldehyde 3-phosphate in the cytosol. Transketolase (EC 2.2.1.1), encoded by WP_000211075.1 or (WP_000080251.1 and WP_000178211.1).
- Alpha-D-Ribose 5-phosphate + D-Xylulose 5-phosphate <-> Glyceraldehyde 3-phosphate + Sedoheptulose 7-phosphate in the cytosol. Transketolase (EC 2.2.1.1), encoded by WP_000211075.1 or (WP_000080251.1 and WP_000178211.1).
- D-Glucose 6-phosphate <-> Beta D glucose 6 phosphate in the cytosol. Glucose 6 phosphate isomerase (EC 5.3.1.9), encoded by WP_000045514.1.
- Alpha-D-Ribose 5-phosphate <-> D-Ribulose 5-phosphate in the cytosol. Ribose-5-phosphate isomerase (EC 5.3.1.6), encoded by WP_000061059.1.
- D-Ribulose 5-phosphate <-> D-Xylulose 5-phosphate in the cytosol. Ribulose 5-phosphate 3-epimerase (EC 5.1.3.1), encoded by WP_000043044.1.

Genes: eda, WP_000365485.1, WP_000045514.1, WP_024437116.1, WP_000043044.1, WP_000061059.1, WP_000149857.1, WP_000211075.1, WP_000080251.1, WP_000178211.1

Subsystem: Pentose phosphate pathway